Cardiolipin Biosynthesis CL(14:0/18:0/18:1(9Z)/20:0) (SMP0096707, PW097730)

Organism: Drosophila melanogaster
Category: Metabolic

Summary:
Cardiolipin (CL) is an important component of the inner mitochondrial membrane where it constitutes about 20% of the total lipid composition. It is essential for the optimal function of numerous enzymes that are involved in mitochondrial energy metabolism (Wikipedia). Cardiolipin biosynthesis occurs mainly in the mitochondria, but there also exists an alternative synthesis route for CDP-diacylglycerol that takes place in the endoplasmic reticulum. This second route may supplement this pathway. All membrane-localized enzymes are coloured dark green in the image. First, dihydroxyacetone phosphate (or glycerone phosphate) from glycolysis is used by the cytosolic enzyme glycerol-3-phosphate dehydrogenase [NAD(+)] to synthesize sn-glycerol 3-phosphate. Second, the mitochondrial outer membrane enzyme glycerol-3-phosphate acyltransferase esterifies an acyl-group to the sn-1 position of sn-glycerol 3-phosphate to form 1-acyl-sn-glycerol 3-phosphate (lysophosphatidic acid or LPA). Third, the enzyme 1-acyl-sn-glycerol-3-phosphate acyltransferase converts LPA into phosphatidic acid (PA or 1,2-diacyl-sn-glycerol 3-phosphate) by esterifying an acyl-group to the sn-2 position of the glycerol backbone. PA is then transferred to the inner mitochondrial membrane to continue cardiolipin synthesis. Fourth, magnesium-dependent phosphatidate cytidylyltransferase catalyzes the conversion of PA into CDP-diacylglycerol. Fifth, CDP-diacylglycerol--glycerol-3-phosphate 3-phosphatidyltransferase synthesizes phosphatidylglycerophosphate (PGP). Sixth, phosphatidylglycerophosphatase and protein-tyrosine phosphatase dephosphorylates PGP to form phosphatidylglycerol (PG). Last, cardiolipin synthase catalyzes the synthesis of cardiolipin by transferring a phosphatidyl group from a second CDP-diacylglycerol to PG. It requires a divalent metal cation cofactor.

Proteins:
Phosphatidate cytidylyltransferase (CdsA-RA, B6IDT4); BcDNA.GH07066 (mino, Q9Y137); 1-acyl-sn-glycerol-3-phosphate acyltransferase (Agpat1, Q9VYJ4); Glycerol-3-phosphate dehydrogenase [NAD(+)], cytoplasmic (Gpdh, Q9VML0); CDP-diacylglycerol--glycerol-3-phosphate 3-phosphatidyltransferase (PL D, Q9VE36); Phosphatidylglycerophosphatase and protein-tyrosine phosphatase 1 (PTPMT1, Q9VCI6); Probable cardiolipin synthase (CMP-forming) (CLS, Q9VBN4)

Metabolites:
CDP-DG(14:0/18:0); CDP-DG(18:1(9Z)/20:0); CL(14:0/18:0/18:1(9Z)/20:0); Coenzyme A; Cytidine monophosphate; Cytidine triphosphate; Dihydroxyacetone phosphate; Glycerol 3-phosphate; Hydrogen Ion; LPA(14:0/0:0); NAD; NADH; PA(14:0/18:0); PG(14:0/18:0); PGP(14:0/18:0); Phosphate; Pyrophosphate; Stearoyl-CoA; Tetradecanoyl-CoA; Water

Steps:
1. NADH + Dihydroxyacetone phosphate + Hydrogen Ion => NAD + Glycerol 3-phosphate; enzyme: Glycerol-3-phosphate dehydrogenase [NAD(+)], cytoplasmic (Gpdh)
2. Tetradecanoyl-CoA + Glycerol 3-phosphate => Coenzyme A + LPA(14:0/0:0); enzyme: BcDNA.GH07066 (mino)
3. Stearoyl-CoA + LPA(14:0/0:0) => Coenzyme A + PA(14:0/18:0); enzyme: 1-acyl-sn-glycerol-3-phosphate acyltransferase (Agpat1)
4. Transport: PA(14:0/18:0) [Mitochondrial Outer Membrane] => PA(14:0/18:0) [Mitochondrial Inner Membrane]
5. Cytidine triphosphate + PA(14:0/18:0) => CDP-DG(14:0/18:0) + Pyrophosphate; enzyme: Phosphatidate cytidylyltransferase (CdsA-RA); EC 2.7.7.41
6. CDP-DG(14:0/18:0) + Glycerol 3-phosphate => Cytidine monophosphate + PGP(14:0/18:0); enzyme: CDP-diacylglycerol--glycerol-3-phosphate 3-phosphatidyltransferase (PL D); EC 2.7.8.5
7. Water + PGP(14:0/18:0) => PG(14:0/18:0) + Phosphate; enzyme: Phosphatidylglycerophosphatase and protein-tyrosine phosphatase 1 (PTPMT1)
8. CDP-DG(18:1(9Z)/20:0) + PG(14:0/18:0) => Cytidine monophosphate + CL(14:0/18:0/18:1(9Z)/20:0); enzyme: Probable cardiolipin synthase (CMP-forming) (CLS)

Linked pathways:
Glycolysis via Dihydroxyacetone phosphate